KBase model GCF_001274875.1: Tryptophan metabolism
Organism: Spiroplasma kunkelii CR2-3x
3 reactions.
The model file names no subsystems; reactions are grouped by the subsystem or pathway that their identifiers have in BiGG, VMH, KEGG or MetaCyc, so a group may be only a fragment of its pathway.

1. L-Kynurenine hydrolase (rxn00728_c0), EC 3.7.1.3
   L-Alanine + H+ + Anthranilate → H2O + L-Kynurenine  (cytosol)

2. N-Formyl-L-kynurenine amidohydrolase (rxn01437_c0), EC 3.5.1.9
   Formate + H+ + L-Kynurenine → H2O + N-Formylkynurenine  (cytosol)

3. L-tryptophan:oxygen 2,3-oxidoreductase (decyclizing) (rxn00478_c0), EC 1.13.11.11, 1.13.11.52
   N-Formylkynurenine → O2 + L-Tryptophan  (cytosol)